Phenylalanine, tyrosine and tryptophan biosynthesis in Bifidobacterium longum
Subsystem of Bifidobacterium_longum_subsp__infantis_ATCC_15697_=_JCM_1222_SEED_model (Waschina/gapseqEval), a genome-scale metabolic model of Bifidobacterium longum. It holds 17 reactions and 14 genes.
The model file names no subsystems; reactions are grouped by the subsystem or pathway that their identifiers have in BiGG, VMH, KEGG or MetaCyc, so a group may be only a fragment of its pathway.

- NADP + Pretyrosine => NADPH + CO2 + L-Tyrosine in the cytosol_0. L arogenate NADP plus oxidoreductase (EC 1.3.1.78, 1.3.1.79), encoded by fig|391904.5.peg.923.
- ATP + Shikimate <=> ADP + H+ + 3-phosphoshikimate in the cytosol_0. ATP:shikimate 3-phosphotransferase (EC 2.7.1.71), encoded by fig|391904.5.peg.1611.
- 3-phosphoshikimate + Phosphoenolpyruvate => 5-O--1-Carboxyvinyl-3-phosphoshikimate + Phosphate in the cytosol_0. Phosphoenolpyruvate 3 phosphoshikimate 5 O 1 carboxyvinyl transferase (EC 2.5.1.19), encoded by unknown gene.
- 5-O--1-Carboxyvinyl-3-phosphoshikimate => Phosphate + Chorismate in the cytosol_0. 5 O 1 Carboxyvinyl 3 phosphoshikimate phosphate lyase chorismate forming (EC 4.2.3.5), encoded by fig|391904.5.peg.1612.
- L-Glutamine + Chorismate => Pyruvate + L-Glutamate + H+ + Anthranilate in the cytosol_0. Chorismate pyruvate-lyase (amino-accepting) (EC 4.1.3.27), encoded by fig|391904.5.peg.1060 and fig|391904.5.peg.73.
- Anthranilate + PRPP => PPi + H+ + N-5-phosphoribosyl-anthranilate in the cytosol_0. N 5 Phospho D ribosylanthranilate pyrophosphate phosphoribosyl transferase (EC 2.4.2.18), encoded by fig|391904.5.peg.958.
- NH3 + Chorismate => H2O + Pyruvate + H+ + Anthranilate in the cytosol_0. chorismate pyruvate lyase amino accepting anthranilate forming (EC 4.1.3.27), encoded by fig|391904.5.peg.73 and fig|391904.5.peg.1060.
- NADP + Shikimate <=> NADPH + H+ + 3-Dehydroshikimate in the cytosol_0. Shikimate NADP plus 3 oxidoreductase (EC 1.1.1.25, 1.1.1.282), encoded by fig|391904.5.peg.1079.
- Oxaloacetate + Pretyrosine <=> L-Aspartate + Prephenate in the cytosol_0. L arogenate 2 oxoglutarate aminotransferase (EC 2.6.1.57, 2.6.1.78), encoded by fig|391904.5.peg.1452.
- H+ + Prephenate => H2O + CO2 + Phenylpyruvate in the cytosol_0. prephenate hydro lyase decarboxylating phenylpyruvate forming (EC 4.2.1.51, 4.2.1.91), encoded by fig|391904.5.peg.922.
- H2O + Phosphoenolpyruvate + D-Erythrose4-phosphate => Phosphate + DAHP in the cytosol_0. Phosphoenolpyruvate D erythrose 4 phosphate C 1 carboxyvinyltransferase phosphate hydrolysing 2 carboxy 2 oxoethyl forming (EC 2.5.1.54, 4.1.2.15), encoded by (fig|391904.5.peg.359 or fig|391904.5.peg.357) and unknown genes.
- DAHP => Phosphate + 5-Dehydroquinate in the cytosol_0. 2 Dehydro 3 deoxy D arabino heptonate 7 phosphate phosphate lyase cyclyzing (EC 4.2.3.4), encoded by fig|391904.5.peg.1611.
- 5-Dehydroquinate => H2O + 3-Dehydroshikimate in the cytosol_0. 3-Dehydroquinate hydro-lyase (EC 4.2.1.10), encoded by fig|391904.5.peg.1610.
- H+ + 1-(2-carboxyphenylamino)-1-deoxyribulose 5-phosphate => H2O + CO2 + Indoleglycerol phosphate in the cytosol_0. 1 2 Carboxyphenylamino 1 deoxy D ribulose 5 phosphate carboxy lyasecyclizing (EC 4.1.1.48), encoded by fig|391904.5.peg.1382.
- Indoleglycerol phosphate <=> Glyceraldehyde3-phosphate + indol in the cytosol_0. 1S 2R 1 C indol 3 ylglycerol 3 phosphate D glyceraldehyde 3 phosphate lyase (EC 4.1.2.8, 4.2.1.20), encoded by fig|391904.5.peg.1382 and fig|391904.5.peg.1381.
- L-Serine + indol => H2O + L-Tryptophan in the cytosol_0. L serine hydro lyase adding indole L tryptophan forming (EC 4.2.1.122, 4.2.1.20), encoded by fig|391904.5.peg.1382 and fig|391904.5.peg.1381.
- NAD + Pretyrosine => NADH + CO2 + L-Tyrosine in the cytosol_0. L-arogenate:NAD+ oxidoreductase (EC 1.3.1.43, 1.3.1.79), encoded by fig|391904.5.peg.923.

Genes: fig|391904.5.peg.1382, fig|391904.5.peg.1381, fig|391904.5.peg.923, fig|391904.5.peg.1611, fig|391904.5.peg.1060, fig|391904.5.peg.73, fig|391904.5.peg.1079, fig|391904.5.peg.922, fig|391904.5.peg.1612, fig|391904.5.peg.1452, fig|391904.5.peg.958, fig|391904.5.peg.1610, fig|391904.5.peg.359, fig|391904.5.peg.357